One subsystem of Lactobacillus salivarius strain CCuG47825 (Tjmoutinho/Lactobacillus), a genome-scale metabolic model of Ligilactobacillus salivarius: 3 reactions and 4 genes.
The model file names no subsystems; reactions are grouped by the subsystem or pathway that their identifiers have in BiGG, VMH, KEGG or MetaCyc, so a group may be only a fragment of its pathway.

1. Sedoheptulose 1,7-bisphosphate D-glyceraldehyde-3-phosphate-lyase, EC 4.1.2.-, 4.1.2.13
   Sedoheptulose 1,7-bisphosphate <=> Glycerone-phosphate + D-Erythrose4-phosphate  (cytosol)
   Genes: 1624__SBML_DOT>SBML_DOT__peg_._1171

2. D-Fructose 6-phosphate:D-glyceraldehyde-3-phosphate glycolaldehyde transferase, EC 2.2.1.1
   D-fructose-6-phosphate + Glyceraldehyde3-phosphate <=> D-Xylulose5-phosphate + D-Erythrose4-phosphate  (cytosol)
   Genes: 1624__SBML_DOT>SBML_DOT__peg_._1915

3. D-fructose-6-phosphate D-erythrose-4-phosphate-lyase (adding phosphate; acetyl-phosphate-forming), EC 4.1.2.22
   Phosphate + D-fructose-6-phosphate => H2O + Acetylphosphate + D-Erythrose4-phosphate  (cytosol)
   Genes: 1624__SBML_DOT>SBML_DOT__peg_._1907 or 1624__SBML_DOT>SBML_DOT__peg_._300

Genes: 1624__SBML_DOT>SBML_DOT__peg_._1171, 1624__SBML_DOT>SBML_DOT__peg_._1907, 1624__SBML_DOT>SBML_DOT__peg_._300, 1624__SBML_DOT>SBML_DOT__peg_._1915

Subsystem: Carbon fixation in photosynthetic organisms